minimal_trustworthy_baseline_v2_T0 (nk17111025-hub/ATCC23270-GEM): Purine and Pyrimidine Biosynthesis
Organism: an organism or community that the file does not name
15 reactions.
The model file names no subsystems; reactions are grouped by the subsystem or pathway that their identifiers have in BiGG, VMH, KEGG or MetaCyc, so a group may be only a fragment of its pathway.

1. IMP dehydrogenase (IMPD), EC 1.1.1.205
   H2O + NAD + IMP => H+ + NADH + XMP  (cytoplasm)

2. GMP synthase (GMPS2), EC 6.3.5.2
   H2O + ATP + L-Glutamine + XMP => 2 H+ + L-Glutamate + Pyrophosphate + AMP + GMP  (cytoplasm)

3. CTP synthase (glutamine) (CTPS2), EC 6.3.4.2
   H2O + ATP + L-Glutamine + UTP <=> 2 H+ + L-Glutamate + Orthophosphate + ADP + CTP  (cytoplasm)

4. adenylosuccinate synthase (ADSS), EC 6.3.4.4
   L-Aspartate + GTP + IMP => 2 H+ + Orthophosphate + GDP + N6-1,2-dicarboxyethylAMP  (cytoplasm)

5. glutamine phosphoribosyldiphosphate amidotransferase (GLUPRT), EC 2.4.2.14
   H2O + L-Glutamine + PRPP => L-Glutamate + Pyrophosphate + 5-phospho-beta-D-ribosylamine  (cytoplasm)

6. phosphoribosylaminoimidazolecarboxamide formyltransferase (AICART), EC 2.1.2.3
   10-Formyltetrahydrofolate + AICAR <=> Tetrahydrofolate + 5-formamido-1-5-phospho-D-ribosylimidazole-4-carboxamide  (cytoplasm)

7. IMP cyclohydrolase (IMPC), EC 2.1.2.3, 3.5.4.10
   H2O + IMP <=> 5-formamido-1-5-phospho-D-ribosylimidazole-4-carboxamide  (cytoplasm)

8. phosphoribosylglycinamide formyltransferase (GARFT), EC 2.1.2.2
   10-Formyltetrahydrofolate + N1-5-phospho-D-ribosylglycinamide <=> H+ + Tetrahydrofolate + N2-formyl-N1-5-phospho-D-ribosylglycinamide  (cytoplasm)

9. phosphoribosylformylglycinamidine synthase (PRFGS), EC 6.3.5.3
   H2O + ATP + L-Glutamine + N2-formyl-N1-5-phospho-D-ribosylglycinamide => H+ + L-Glutamate + Orthophosphate + ADP + 2-formamido-N1-5-phospho-D-ribosylacetamidine  (cytoplasm)

10. phosphoribosylaminoimidazole synthase (PRAIS), EC 6.3.3.1
   ATP + 2-formamido-N1-5-phospho-D-ribosylacetamidine => 2 H+ + Orthophosphate + ADP + AIR  (cytoplasm)

11. GAR transformylase-T (GART), EC 2.1.2, 2.1.2.-
   ATP + Formate + N1-5-phospho-D-ribosylglycinamide => H+ + Orthophosphate + ADP + N2-formyl-N1-5-phospho-D-ribosylglycinamide  (cytoplasm)

12. aspartate carbamoyltransferase (ASPCT), EC 2.1.3.2
   L-Aspartate + Carbamoyl_phosphate => H+ + Orthophosphate + N-carbamoyl-L-aspartate  (cytoplasm)

13. dihydroorotase (DHORTS), EC 3.5.2.3
   H+ + N-carbamoyl-L-aspartate <=> H2O + S-dihydroorotate  (cytoplasm)

14. orotate phosphoribosyltransferase (ORPT), EC 2.4.2.10
   PRPP + Orotate => Pyrophosphate + Orotidine_5'-phosphate  (cytoplasm)

15. orotidine-5-phosphate decarboxylase (OMPDC), EC 4.1.1.23
   H+ + Orotidine_5'-phosphate => CO2 + UMP  (cytoplasm)